One subsystem of AGORA2 Bacillus mycoides CER074, a genome-scale metabolic model of Bacillus mycoides CER074, version 2.01: 20 reactions and 16 genes.

- L-alanine + H+ + Pimeloyl-CoA ⇌ 8-Amino-7-oxononanoate + CO2 + CoA in the cytosol. 8-amino-7-oxononanoate synthase (EC 2.3.1.47), no gene assigned.
- 8-Amino-7-oxononanoate + S-Adenosyl-L-methionine ⇌ S-Adenosyl-4-methylthio-2-oxobutanoate + 7,8-Diaminononanoate in the cytosol. adenosylmethionine-8-amino-7-oxononanoate transaminase (EC 2.6.1.62), encoded by 1053199.3.1441.peg or 1053199.3.2172.peg or 1053199.3.3977.peg.
- ATP + CO2 + 7,8-Diaminononanoate → ADP + Dethiobiotin + 3 H+ + phosphate in the cytosol. dethiobiotin synthase (EC 6.3.3.3), encoded by 1053199.3.1442.peg.
- S-Adenosyl-L-methionine + Dethiobiotin + Sulfur → Biotin + 5-Deoxyadenosine + H+ + L-methionine in the cytosol. Biotin synthase (EC 2.8.1.6), encoded by 1053199.3.1446.peg.
- Biotin amide + H2O ⇌ Biotin + Ammonium in the cytosol. Biotin-amide amidohydrolase, encoded by WP_002125035.1 or IEY_RS16305 or WP_002127247.1 or IEY_RS24835.
- ATP + Biotin + H+ → Biotinyl-5-AMP + Diphosphate in the cytosol. Biotin-[Acetyl Coenzyme A-Carboxylase] Ligase (EC 6.2.1.11, 6.3.4.10, 6.3.4.11, 6.3.4.15, 6.3.4.9), encoded by WP_002127492.1 or WP_000379780.1.
- Biotinyl-5-AMP + Diphosphate → ATP + Biotin + H+ in the cytosol. biotin-[acetyl-CoA-carboxylase] ligase, irreversible (EC 6.2.1.11, 6.3.4.9, 6.3.4.10, 6.3.4.11, 6.3.4.15), encoded by WP_002127492.1 or WP_000379780.1.
- Apocarboxylase (Lys residue) + Biotinyl-5-AMP → AMP + Holocarboxylase (biotin covalent bound to Lys residue of apoC) + H+ in the cytosol. Holocarboxylase Synthestase (Biotin Protein Ligase), encoded by WP_000379780.1 or WP_002127492.1.
- Holocarboxylase (biotin covalent bound to Lys residue of apoC) + ATP + Bicarbonate → ADP + Carboxybiotin-carboxyl-carrier protein + H+ + phosphate in the cytosol. biotin-carboxyl-carrier-protein:carbon-dioxide ligase (ADP-forming), encoded by (IEY_RS06770 and IEY_RS19585 and IEY_RS06775 and unknown gene) or WP_002124865.1.
- Biocytin + H2O → Biotin + L-lysine in the cytosol. Biotinidase (Biotin) (EC 3.5.1.12), encoded by IEY_RS16305 or WP_002127247.1 or IEY_RS24835 or WP_002125035.1.
- S-Adenosyl-L-methionine + Malonyl-CoA → S-Adenosyl-L-homocysteine + Malonyl-CoA methyl ester in the cytosol. Malonyl-CoA methyltransferase BioC (EC 2.1.1.197), no gene assigned.
- H+ + Malonyl-[acyl-carrier protein] + Malonyl-CoA methyl ester → 3-ketoglutaryl-ACP methyl ester + CO2 + CoA in the cytosol. Malonyl-CoA condensation catalyzed by FabH, no gene assigned.
- 3-ketoglutaryl-ACP methyl ester + H+ + NADPH → 3-hydroxyglutaryl-ACP methyl ester + NADP+ in the cytosol. 3-ketoacyl-ACP-reductase (FabG), no gene assigned.
- 3-hydroxyglutaryl-ACP methyl ester → Enoylglutaryl-ACP methyl ester + H2O in the cytosol. 3-hydroxyacyl-ACP-dehydratase (FabZ), no gene assigned.
- Enoylglutaryl-ACP methyl ester + H+ + NADPH → Glutaryl-ACP methyl ester + NADP+ in the cytosol. Enoyl-ACP-reductase (FabI), no gene assigned.
- Glutaryl-ACP methyl ester + H+ + Malonyl-[acyl-carrier protein] → 3-ketopimeloyl-ACP methyl ester + acyl carrier protein + CO2 in the cytosol. Glutaryl-ACP condensation catalyzed by FabB or FabF, no gene assigned.
- 3-ketopimeloyl-ACP methyl ester + H+ + NADPH → 3-hydroxypimeloyl-ACP methyl ester + NADP+ in the cytosol. 3-ketoacyl-ACP-reductase (FabG), no gene assigned.
- 3-hydroxypimeloyl-ACP methyl ester → Enoylpimeloyl-ACP methyl ester + H2O in the cytosol. 3-hydroxyacyl-ACP-dehydratase (FabZ), no gene assigned.
- Enoylpimeloyl-ACP methyl ester + H+ + NADPH → NADP+ + Pimeloyl-ACP methyl ester in the cytosol. Enoyl-ACP-reductase (FabI), no gene assigned.
- H2O + Pimeloyl-ACP methyl ester → H+ + methanol + Pimeloyl-ACP in the cytosol. Cleavage of ester from pimeloyl-ACP methyl ester (BioH) (EC 3.1.1.85), encoded by 1053199.3.1444_4.peg.

Genes: 1053199.3.1441.peg, 1053199.3.2172.peg, 1053199.3.3977.peg, WP_002125035.1, IEY_RS16305, WP_002127247.1, IEY_RS24835, WP_002127492.1, WP_000379780.1, IEY_RS06770, IEY_RS19585, IEY_RS06775, WP_002124865.1, 1053199.3.1446.peg, 1053199.3.1442.peg, 1053199.3.1444_4.peg

Subsystem: Biotin metabolism